MAGs_co_8030 (ParkinsonLab/ChickenGIT_modeling): guanine and guanosine salvage
Organism: an organism or community that the file does not name
11 reactions and 1 gene.

1. Adenosine:phosphate alpha-D-ribosyltransferase (rxn01138_c0), EC 2.4.2.1
   Phosphate + Adenosine <-> Ribose 1-phosphate + Adenine  (cytosol)
   Genes: MAGs_co_8030_fna21_8896_8141
   KEGG R01561; MetaNetX MNXR103343

2. Deoxyadenosine:orthophosphate ribosyltransferase (rxn01859_c0), EC 2.4.2.1
   Phosphate + Deoxyadenosine <-> Adenine + deoxyribose-1-phosphate  (cytosol)
   Genes: MAGs_co_8030_fna21_8896_8141
   KEGG R02557; MetaNetX MNXR103344

3. Deoxyguanosine:orthophosphate ribosyltransferase (rxn01446_c0), EC 2.4.2.1
   Phosphate + Deoxyguanosine <-> Guanine + deoxyribose-1-phosphate  (cytosol)
   Genes: MAGs_co_8030_fna21_8896_8141
   KEGG R01969; MetaNetX MNXR103346

4. guanosine:phosphate alpha-D-ribosyltransferase (rxn01548_c0), EC 2.4.2.1
   Phosphate + Guanosine <-> Ribose 1-phosphate + Guanine  (cytosol)
   Genes: MAGs_co_8030_fna21_8896_8141
   KEGG R02147; MetaNetX MNXR103345

5. inosine:phosphate alpha-D-ribosyltransferase (rxn01358_c0), EC 2.4.2.1
   Phosphate + Inosine <-> Ribose 1-phosphate + HYXN  (cytosol)
   Genes: MAGs_co_8030_fna21_8896_8141
   KEGG R01863; MetaNetX MNXR103347

6. Deoxyinosine:orthophosphate ribosyltransferase (rxn01985_c0), EC 2.4.2.1
   Phosphate + Deoxyinosine <-> HYXN + deoxyribose-1-phosphate  (cytosol)
   Genes: MAGs_co_8030_fna21_8896_8141
   KEGG R02748; MetaNetX MNXR103348

7. deoxyuridine:orthophosphate 2-deoxy-D-ribosyltransferase (rxn01799_c0), EC 2.4.2.1
   Phosphate + Deoxyuridine <-> Uracil + deoxyribose-1-phosphate  (cytosol)
   Genes: MAGs_co_8030_fna21_8896_8141
   KEGG R02484; MetaNetX MNXR97818

8. purine-nucleoside:phosphate ribosyltransferase (rxn01684_c0), EC 2.4.2.1
   Phosphate + Nebularine <-> Ribose 1-phosphate + Purine  (cytosol)
   Genes: MAGs_co_8030_fna21_8896_8141
   KEGG R08368; MetaNetX MNXR103350

9. N-Ribosylnicotinamide:orthophosphate ribosyltransferase (rxn01646_c0), EC 2.4.2.1
   Phosphate + N-Ribosylnicotinamide -> H+ + Ribose 1-phosphate + Nicotinamide  (cytosol)
   Genes: MAGs_co_8030_fna21_8896_8141
   KEGG R02294; MetaNetX MNXR103048

10. Nicotinate D-ribonucleoside:orthophosphate ribosyltransferase (rxn01647_c0), EC 2.4.2.1
   Phosphate + Nicotinate D-ribonucleoside -> H+ + Ribose 1-phosphate + Niacin  (cytosol)
   Genes: MAGs_co_8030_fna21_8896_8141
   KEGG R02295; MetaNetX MNXR102011

11. Xanthosine:orthophosphate ribosyltransferase (rxn01649_c0), EC 2.4.2.1
   Phosphate + Xanthosine -> Ribose 1-phosphate + XAN  (cytosol)
   Genes: MAGs_co_8030_fna21_8896_8141
   KEGG R02297; MetaNetX MNXR103349